Cysteine and methionine metabolism in Erwinia amylovora CFBP1430
Subsystem of KBase model GCF_000091565.1, a genome-scale metabolic model of Erwinia amylovora CFBP1430. It holds 22 reactions and 20 genes.
The model file names no subsystems; reactions are grouped by the subsystem or pathway that their identifiers have in BiGG, VMH, KEGG or MetaCyc, so a group may be only a fragment of its pathway.

1. acetyl-CoA:L-serine O-acetyltransferase, EC 2.3.1.30
   Acetyl-CoA + L-Serine => CoA + O-Acetyl-L-serine  (cytosol)
   Genes: EAMY_RS17785

2. O3-acetyl-L-serine:hydrogen-sulfide 2-amino-2-carboxyethyltransferase, EC 2.5.1.47, 2.5.1.65
   H2S + O-Acetyl-L-serine => Acetate + L-Cysteine  (cytosol)
   Genes: EAMY_RS28860 and EAMY_RS28825

3. O-Acetyl-L-homoserine succinate-lyase (adding cysteine), EC 2.5.1.48
   L-Cysteine + O-Acetyl-L-homoserine <=> Acetate + H+ + Cystathionine  (cytosol)
   Genes: EAMY_RS17945 and EAMY_RS30310

4. L-Cysteine hydrogen-sulfide-lyase (deaminating; pyruvate-forming), EC 4.1.99.1, 4.4.1.1, 4.4.1.28
   H2O + L-Cysteine => NH3 + Pyruvate + H+ + H2S  (cytosol)
   Genes: EAMY_RS19605

5. 5-Methyltetrahydropteroyltri-L-glutamate:L-homocysteine S-methyltransferase, EC 2.1.1.14
   Homocysteine + 5-Methyltetrahydropteroyltri-L-glutamate <=> L-Methionine + Tetrahydropteroyltri-L-glutamate  (cytosol)
   Genes: EAMY_RS18320

6. S-Adenosyl-L-methionine:L-homocysteine S-methyltransferase, EC 2.1.1.10
   S-Adenosyl-L-methionine + Homocysteine <=> S-Adenosyl-homocysteine + L-Methionine + H+  (cytosol)
   Genes: EAMY_RS22445

7. S-Adenosyl-L-homocysteine homocysteinylribohydrolase, EC 3.2.2.9
   H2O + S-Adenosyl-homocysteine <=> Adenine + S-Ribosylhomocysteine  (cytosol)
   Genes: EAMY_RS30160

8. Methylthioadenosine methylthioribohydrolase, EC 3.2.2.16, 3.2.2.9
   H2O + 5-Methylthioadenosine <=> Adenine + 5-Methylthio-D-ribose  (cytosol)
   Genes: EAMY_RS30160

9. ATP:S5-methyl-5-thio-D-ribose 1-phosphotransferase, EC 2.7.1.100
   ATP + 5-Methylthio-D-ribose <=> ADP + H+ + methylthioribose-1-phosphate  (cytosol)
   Genes: EAMY_RS21555

10. 5-Methylthio-5-deoxy-D-ribose-1-phosphate ketol-isomerase, EC 5.3.1.23
   methylthioribose-1-phosphate <=> methylthioribulose-1-phosphate  (cytosol)
   Genes: EAMY_RS21550

11. S-Methyl-5-thio-D-ribulose-1-phosphate hydro-lyase, EC 4.2.1.109
   methylthioribulose-1-phosphate => H2O + 2,3-diketo5-methylthio-1-phosphopentane  (cytosol)
   Genes: EAMY_RS21535

12. 2,3-diketo-5-methylthiopentyl-1-phosphate keto---enol-isomerase, EC 3.1.3.77, 5.3.2.5
   2,3-diketo5-methylthio-1-phosphopentane <=> 2-Hydroxy-3-keto-5-methylthiopentenyl-1-phosphate  (cytosol)
   Genes: EAMY_RS21540

13. 2-hydroxy-5-(methylthio)-3-oxopent-1-enyl phosphate phosphohydrolase, EC 3.1.3.77, 3.1.3.87
   H2O + 2-Hydroxy-3-keto-5-methylthiopentenyl-1-phosphate => Phosphate + 1,2-dihydroxy-3-keto-5-methylthiopentene  (cytosol)
   Genes: EAMY_RS21540

14. 1,2-dihydroxy-5-(methylthio)pent-1-en-3-one:oxygen oxidoreductase (formate-forming), EC 1.13.11.54
   O2 + 1,2-dihydroxy-3-keto-5-methylthiopentene => Formate + 2 H+ + 4-methylthio 2-oxobutyrate  (cytosol)
   Genes: EAMY_RS21545

15. 2-keto-4-methylthiobutyrate transamination, EC 2.6.1.5, 2.6.1.57
   L-Glutamate + 4-methylthio 2-oxobutyrate <=> 2-Oxoglutarate + L-Methionine  (cytosol)
   Genes: EAMY_RS21525

16. ATP:L-methionine S-adenosyltransferase, EC 2.5.1.6
   H2O + ATP + L-Methionine => Phosphate + PPi + S-Adenosyl-L-methionine + H+  (cytosol)
   Genes: EAMY_RS20235

17. S-adenosyl-L-methionine carboxy-lyase [(5-deoxy-5-adenosyl)(3-aminopropyl)methylsulfonium-forming], EC 4.1.1.50
   S-Adenosyl-L-methionine + H+ => CO2 + S-Adenosylmethioninamine  (cytosol)
   Genes: EAMY_RS30335

18. S-Adenosylmethioninamine:putrescine 3-aminopropyltransferase, EC 2.5.1.16
   Putrescine + S-Adenosylmethioninamine => H+ + 5-Methylthioadenosine + Spermidine  (cytosol)
   Genes: EAMY_RS30330

19. L-methionine:oxidized-thioredoxin S-oxidoreductase, EC 1.8.4.13, 1.8.4.14
   H2O + L-Methionine + trdox <=> L-Methionine S-oxide + trdrd  (cytosol)
   Genes: EAMY_RS34545

20. Succinyl-CoA:L-homoserine O-succinyltransferase, EC 2.3.1.46
   Succinyl-CoA + L-Homoserine => CoA + O-Succinyl-L-homoserine  (cytosol)
   Genes: EAMY_RS32735

21. O-Succinyl-L-homoserine succinate-lyase (deaminating; 2-oxobutanoate-forming), EC 2.5.1.48, 4.3.1.-
   H2O + O-Succinyl-L-homoserine => NH3 + Succinate + H+ + 2-Oxobutyrate  (cytosol)
   Genes: EAMY_RS17945 and EAMY_RS30310

22. 5-Methyltetrahydrofolate:L-homocysteine S-methyltransferase, EC 2.1.1.13
   Homocysteine + 5-Methyltetrahydrofolate => L-Methionine + Tetrahydrofolate  (cytosol)